Alternate Carbon Metabolism in an organism or community that the file does not name
Subsystem of NP_bin_60_pep (JianfengLiu1/Biohydrogen_GEMs_iMeta), a genome-scale metabolic model of an organism or community that the file does not name. It holds 37 reactions and 24 genes.
The model file names no subsystems; reactions are grouped by the subsystem or pathway that their identifiers have in BiGG, VMH, KEGG or MetaCyc, so a group may be only a fragment of its pathway.

1. 1,3-propanediol dehydrogenase
   3-Hydroxypropanal + H+ + Nicotinamide adenine dinucleotide phosphate - reduced ⇌ 1,3-Propanediol + Nicotinamide adenine dinucleotide phosphate  (cytosol)
   Genes: NP_bin_60_GM000103

2. N-acetylmuramate 6-phosphate hydrolase, EC 4.2.1.126
   N-acetylmuramate 6-phosphate + H2O → N-Acetyl-D-glucosamine 6-phosphate + D-Lactate  (cytosol)

3. Aldehyde dehydrogenase (propanal, NADP)
   H2O + Nicotinamide adenine dinucleotide phosphate + Propanal → 2 H+ + Nicotinamide adenine dinucleotide phosphate - reduced + Propionate (n-C3:0)  (cytosol)
   Genes: NP_bin_60_GM000103

4. Propionate kinase, EC 2.7.2.15
   ADP + Propanoyl phosphate ⇌ ATP + Propionate (n-C3:0)  (cytosol)
   Genes: NP_bin_60_GM000567

5. D(-)-tartrate dehydratase, EC 4.2.1.81
   D-tartrate → H2O + Oxaloacetate  (cytosol)
   Genes: NP_bin_60_GM000279

6. A-galactosidase (melibiose), EC 3.2.1.22
   H2O + Melibiose → D-Galactose + D-Glucose  (cytosol)
   Genes: NP_bin_60_GM000882

7. Galactokinase, EC 2.7.1.6
   ATP + D-Galactose ⇌ ADP + Alpha-D-Galactose 1-phosphate + H+  (cytosol)
   Genes: NP_bin_60_GM001254

8. UDPglucose--hexose-1-phosphate uridylyltransferase, EC 2.7.7.12
   Alpha-D-Galactose 1-phosphate + UDPglucose ⇌ D-Glucose 1-phosphate + UDPgalactose  (cytosol)

9. UDPglucose 4-epimerase, EC 5.1.3.2
   UDPglucose ⇌ UDPgalactose  (cytosol)
   Genes: NP_bin_60_GM000048 or NP_bin_60_GM001395 or NP_bin_60_GM001892

10. Hexokinase (D-mannose:ATP), EC 2.7.1.1, 2.7.1.7
   ATP + D-Mannose → ADP + H+ + D-Mannose 6-phosphate  (cytosol)

11. Mannose-6-phosphate isomerase, EC 5.3.1.8
   D-Mannose 6-phosphate ⇌ D-Fructose 6-phosphate  (cytosol)
   Genes: NP_bin_60_GM000284

12. Phosphomannomutase, EC 5.4.2.8
   D-Mannose 1-phosphate ⇌ D-Mannose 6-phosphate  (cytosol)
   Genes: NP_bin_60_GM000723 or NP_bin_60_GM001209

13. B-galactosidase, EC 3.2.1.108, 3.2.1.23
   H2O + Lactose → D-Galactose + D-Glucose  (cytosol)
   Genes: NP_bin_60_GM001320

14. Lactaldehyde dehydrogenase, EC 1.2.1.22
   H2O + L-Lactaldehyde + Nicotinamide adenine dinucleotide → 2 H+ + L-Lactate + Nicotinamide adenine dinucleotide - reduced  (cytosol)
   Genes: NP_bin_60_GM001353

15. Methylmalonyl-CoA mutase
   Succinyl-CoA → (S)-Methylmalonyl-CoA  (cytosol)
   Genes: NP_bin_60_GM001868

16. Methylmalonyl-CoA decarboxylase, EC 4.1.1.41, 4.1.1.9
   H+ + (S)-Methylmalonyl-CoA → CO2 + Propanoyl-CoA  (cytosol)

17. Phosphate acetyltransferase, EC 2.3.1.222, 2.3.1.8
   Phosphate + Propanoyl-CoA → Coenzyme A + Propanoyl phosphate  (cytosol)
   Genes: NP_bin_60_GM000935

18. Methylmalonyl-CoA epimerase, EC 5.1.99.1
   (R)-Methylmalonyl-CoA ⇌ (S)-Methylmalonyl-CoA  (cytosol)
   Genes: NP_bin_60_GM000375

19. Methylmalonyl-CoA mutase, EC 5.4.99.2
   Succinyl-CoA → (R)-Methylmalonyl-CoA  (cytosol)
   Genes: NP_bin_60_GM001868

20. 2-Oxobutanoate formate lyase, EC 2.3.1.54
   2-Oxobutanoate + Coenzyme A → Formate + Propanoyl-CoA  (cytosol)
   Genes: NP_bin_60_GM000688 or NP_bin_60_GM000689

21. Phosphopentomutase 2 (deoxyribose), EC 5.4.2.7
   2-Deoxy-D-ribose 1-phosphate ⇌ 2-Deoxy-D-ribose 5-phosphate  (cytosol)

22. Deoxyribose-phosphate aldolase, EC 4.1.2.4
   2-Deoxy-D-ribose 5-phosphate → Acetaldehyde + Glyceraldehyde 3-phosphate  (cytosol)
   Genes: NP_bin_60_GM001012

23. Aldehyde dehydrogenase (acetaldehyde, NAD), EC 1.2.1.3, 1.2.1.5
   Acetaldehyde + H2O + Nicotinamide adenine dinucleotide → Acetate + 2 H+ + Nicotinamide adenine dinucleotide - reduced  (cytosol)
   Genes: NP_bin_60_GM001353

24. Aldehyde dehydrogenase (acetaldehyde, NADP), EC 1.2.1.-, 1.2.1.4, 1.2.1.5
   Acetaldehyde + H2O + Nicotinamide adenine dinucleotide phosphate → Acetate + 2 H+ + Nicotinamide adenine dinucleotide phosphate - reduced  (cytosol)
   Genes: NP_bin_60_GM000103

25. Trehalose-6-phosphate hydrolase, EC 3.2.1.122, 3.2.1.93
   H2O + Alpha,alpha'-Trehalose 6-phosphate → D-Glucose 6-phosphate + D-Glucose  (cytosol)
   Genes: NP_bin_60_GM001204

26. Trehalose-phosphatase, EC 3.1.3.12
   H2O + Alpha,alpha'-Trehalose 6-phosphate → Phosphate + Trehalose  (cytosol)
   Genes: NP_bin_60_GM000095

27. Maltose trehalose isomerase, EC 5.4.99.16
   Trehalose ⇌ Maltose  (cytosol)
   Genes: NP_bin_60_GM000883

28. Amylomaltase (maltotriose), EC 2.4.1.25
   Maltose + Maltotriose → D-Glucose + Maltotetraose  (cytosol)
   Genes: NP_bin_60_GM000393

29. Amylomaltase (maltotetraose), EC 2.4.1.25
   Maltose + Maltotetraose → D-Glucose + Maltopentaose  (cytosol)
   Genes: NP_bin_60_GM000393

30. Amylomaltase (maltopentaose), EC 2.4.1.25
   Maltose + Maltopentaose → D-Glucose + Maltohexaose  (cytosol)
   Genes: NP_bin_60_GM000393

31. Amylomaltase (maltohexaose), EC 2.4.1.25
   Maltose + Maltohexaose → D-Glucose + Maltoheptaose  (cytosol)
   Genes: NP_bin_60_GM000393

32. Maltodextrin glucosidase (maltoheptaose), EC 3.2.1.20
   H2O + Maltoheptaose → D-Glucose + Maltohexaose  (cytosol)
   Genes: NP_bin_60_GM000882

33. Maltodextrin glucosidase (maltohexaose), EC 3.2.1.20
   H2O + Maltohexaose → D-Glucose + Maltopentaose  (cytosol)
   Genes: NP_bin_60_GM000882

34. Maltodextrin glucosidase (maltopentaose), EC 3.2.1.20, 3.2.1.74
   H2O + Maltopentaose → D-Glucose + Maltotetraose  (cytosol)
   Genes: NP_bin_60_GM000882

35. Maltodextrin glucosidase (maltotetraose)
   H2O + Maltotetraose → D-Glucose + Maltotriose  (cytosol)
   Genes: NP_bin_60_GM000882

36. Maltodextrin glucosidase (maltotriose), EC 3.2.1.20
   H2O + Maltotriose → D-Glucose + Maltose  (cytosol)
   Genes: NP_bin_60_GM000882 or NP_bin_60_GM000906

37. Acyl-CoA dehydrogenase (pentanoyl-CoA)
   Flavin adenine dinucleotide oxidized + Pentanoyl-CoA ⇌ Flavin adenine dinucleotide reduced + Pent-2-enoyl-CoA  (cytosol)